Pentose phosphate pathway in Arabidopsis thaliana
Subsystem of Model Exported from COBRA Toolbox (emilpaulitz/PCM), a genome-scale metabolic model of Arabidopsis thaliana. It holds 32 reactions and 17 genes.
The model file names no subsystems; reactions are grouped by the subsystem or pathway that their identifiers have in BiGG, VMH, KEGG or MetaCyc, so a group may be only a fragment of its pathway.

- NAD+ + 0.306794 prot_standard + beta-D-Glucose → H+ + NADH + D-Glucono-1,5-lactone in the chloroplast. beta-D-glucose:NAD+ 1-oxoreductase, no gene assigned. KEGG R01520. Evidence and GPR from Uniprot or BRENDA
- H2O + 0.306794 prot_standard + D-Glucono-1,5-lactone → D-Gluconic acid in the chloroplast. D-glucono-1,5-lactone lactonohydrolase, no gene assigned. KEGG R01519. Evidence and GPR from Uniprot or BRENDA
- ATP + 0.306794 prot_standard + D-Gluconic acid → 2 H+ + ADP + 6-Phospho-D-gluconate in the chloroplast. ATP:D-gluconate 6-phosphotransferase, no gene assigned. KEGG R01737. Evidence and GPR from Uniprot or BRENDA
- NADP+ + 6-Phospho-D-gluconate + 0.203113 prot_Q9SH69 → CO2 + NADPH + Ribulose 5-phosphate in the chloroplast. 6PG dehydrogenase, encoded by AT1G64190 [At1g64190]. KEGG R01528.
- CO2 + NADPH + Ribulose 5-phosphate + 0.151298 prot_Q9SH69 → NADP+ + 6-Phospho-D-gluconate in the chloroplast. 6PG dehydrogenase (reversible), encoded by AT1G64190 [At1g64190]. KEGG R01528.
- NADP+ + 6-Phospho-D-gluconate + 0.202884 prot_Q9FFR3 → CO2 + NADPH + Ribulose 5-phosphate in the chloroplast. 6PG dehydrogenase, encoded by AT5G41670 [At5g41670]. KEGG R01528.
- CO2 + NADPH + Ribulose 5-phosphate + 0.151128 prot_Q9FFR3 → NADP+ + 6-Phospho-D-gluconate in the chloroplast. 6PG dehydrogenase (reversible), encoded by AT5G41670 [At5g41670]. KEGG R01528.
- NAD+ + 6-Phospho-D-gluconate + 0.203113 prot_Q9SH69 → CO2 + Ribulose 5-phosphate + NADH in the chloroplast. 6PG dehydrogenase, encoded by AT1G64190 [At1g64190]. KEGG R01528.
- CO2 + Ribulose 5-phosphate + 0.151298 prot_Q9SH69 + NADH → NAD+ + 6-Phospho-D-gluconate in the chloroplast. 6PG dehydrogenase (reversible), encoded by AT1G64190 [At1g64190]. KEGG R01528.
- NAD+ + 6-Phospho-D-gluconate + 0.202884 prot_Q9FFR3 → CO2 + Ribulose 5-phosphate + NADH in the chloroplast. 6PG dehydrogenase, encoded by AT5G41670 [At5g41670]. KEGG R01528.
- CO2 + Ribulose 5-phosphate + 0.151128 prot_Q9FFR3 + NADH → NAD+ + 6-Phospho-D-gluconate in the chloroplast. 6PG dehydrogenase (reversible), encoded by AT5G41670 [At5g41670]. KEGG R01528.
- Ribulose 5-phosphate + 0.00236644 prot_Q9S726 → D-Ribose 5-phosphate in the chloroplast. D-ribose-5-phosphate aldose-ketose-isomerase (reversible), encoded by EMB3119 [At3g04790]. KEGG R01056.
- D-Ribose 5-phosphate + 0.000156549 prot_Q9S726 → Ribulose 5-phosphate in the chloroplast. D-ribose-5-phosphate aldose-ketose-isomerase, encoded by EMB3119 [At3g04790]. KEGG R01056.
- Ribulose 5-phosphate + 0.00259714 prot_Q9FI13 → D-Ribose 5-phosphate in the chloroplast. D-ribose-5-phosphate aldose-ketose-isomerase (reversible), encoded by AT5G44520 [At5g44520]. KEGG R01056.
- D-Ribose 5-phosphate + 0.000171811 prot_Q9FI13 → Ribulose 5-phosphate in the chloroplast. D-ribose-5-phosphate aldose-ketose-isomerase, encoded by AT5G44520 [At5g44520]. KEGG R01056.
- Ribulose 5-phosphate + 0.00117406 prot_Q9SAU2 → Xylulose 5-phosphate in the chloroplast. D-Ribulose-5-phosphate 3-epimerase, encoded by RPE [At5g61410]. KEGG R01529.
- Xylulose 5-phosphate + 0.00117406 prot_Q9SAU2 → Ribulose 5-phosphate in the chloroplast. D-Ribulose-5-phosphate 3-epimerase (reversible), encoded by RPE [At5g61410]. KEGG R01529.
- 2 H+ + 0.0474518 prot_Q9SCY0 + D-Ribose 5-phosphate → alpha-D-Ribose 1-phosphate in the chloroplast. D-Ribose 1,5-phosphomutase (reversible), encoded by PGM [At5g51820]. KEGG R01057.
- 0.0474518 prot_Q9SCY0 + alpha-D-Ribose 1-phosphate → 2 H+ + D-Ribose 5-phosphate in the chloroplast. D-Ribose 1,5-phosphomutase, encoded by PGM [At5g51820]. KEGG R01057.
- ATP + D-Ribose 5-phosphate + 0.0399223 prot_Q93Z66 → H+ + 5-Phosphoribosyl 1-pyrophosphate + Adenosine 5-phosphate in the chloroplast. R5P diphosphokinase, encoded by PRS3 [At1g10700]. KEGG R01049.
- ATP + D-Ribose 5-phosphate + 0.038704 prot_Q42583 → H+ + 5-Phosphoribosyl 1-pyrophosphate + Adenosine 5-phosphate in the chloroplast. R5P diphosphokinase, encoded by PRS2 [At1g32380]. KEGG R01049.
- ATP + D-Ribose 5-phosphate + 0.0390273 prot_Q42581 → H+ + 5-Phosphoribosyl 1-pyrophosphate + Adenosine 5-phosphate in the chloroplast. R5P diphosphokinase, encoded by AT2G35390 [At2g35390]. KEGG R01049.
- ATP + D-Ribose 5-phosphate + 0.0380716 prot_O64888 → H+ + 5-Phosphoribosyl 1-pyrophosphate + Adenosine 5-phosphate in the chloroplast. R5P diphosphokinase, encoded by AT2G44530 [At2g44530]. KEGG R01049.
- NADP+ + 0.306794 prot_standard + beta-D-Glucose → H+ + NADPH + D-Glucono-1,5-lactone in the chloroplast. beta-D-glucose:NADP+ 1-oxoreductase, no gene assigned. KEGG R01521. Evidence and GPR from Uniprot or BRENDA
- D-Glucose 6-phosphate + NADP+ + 0.00243757 prot_Q93ZW0 → H+ + NADPH + Glucono-delta-lactone-6-phosphate in the chloroplast. beta-D-glucose-6-phosphate:NADP+ 1-oxoreductase, encoded by G6PD4 [At1g09420]. KEGG R02736.
- H2O + Glucono-delta-lactone-6-phosphate + 0.00293244 prot_Q84WW2 → H+ + 6-Phospho-D-gluconate in the chloroplast. 6-Phosphogluconolactonase, encoded by EMB2024 [At5g24400]. KEGG R02035.
- D-Glucose 6-phosphate + NADP+ + 0.00233882 prot_Q8L743 → H+ + NADPH + Glucono-delta-lactone-6-phosphate in the chloroplast. beta-D-glucose-6-phosphate:NADP+ 1-oxoreductase, encoded by G6PD3 [At1g24280]. KEGG R02736.
- D-Glucose 6-phosphate + NADP+ + 0.00233194 prot_Q9FY99 → H+ + NADPH + Glucono-delta-lactone-6-phosphate in the chloroplast. beta-D-glucose-6-phosphate:NADP+ 1-oxoreductase, encoded by G6PD2 [At5g13110]. KEGG R02736.
- D-Glucose 6-phosphate + NADP+ + 0.00227181 prot_Q43727 → H+ + NADPH + Glucono-delta-lactone-6-phosphate in the chloroplast. beta-D-glucose-6-phosphate:NADP+ 1-oxoreductase, encoded by G6PD1 [At5g35790]. KEGG R02736.
- ATP + D-Ribose + 1.03367 prot_A1A6H3 → H+ + ADP + D-Ribose 5-phosphate in the chloroplast. Ribokinase, encoded by AT1G17160 [At1g17160]. KEGG R01051.
- 2 H+ + D-Glyceraldehyde 3-phosphate + Sedoheptulose 7-phosphate + 1.01921 prot_Q9LYR4 → D-Fructose 6-phosphate + Erythrose 4-phosphate in the chloroplast. sedoheptulose-7-phosphate:D-glyceraldehyde-3-phosphate glyceronetransferase, encoded by TRA2 [At5g13420]. KEGG R08575.
- D-Fructose 6-phosphate + Erythrose 4-phosphate + 0.594158 prot_Q9LYR4 → 2 H+ + D-Glyceraldehyde 3-phosphate + Sedoheptulose 7-phosphate in the chloroplast. sedoheptulose-7-phosphate:D-glyceraldehyde-3-phosphate glyceronetransferase (reversible), encoded by TRA2 [At5g13420]. KEGG R08575.

Genes: AT1G64190, AT5G41670, EMB2024, EMB3119, AT5G44520, PGM, RPE, G6PD4, G6PD3, G6PD2, G6PD1, TRA2, PRS3, PRS2, AT2G35390, AT2G44530, AT1G17160